One subsystem of SRR9205757.asm1 (Gibbons-Lab/2021_microbiome_course_data), a genome-scale metabolic model of an organism or community that the file does not name: 8 reactions and 16 genes.
The model file names no subsystems; reactions are grouped by the subsystem or pathway that their identifiers have in BiGG, VMH, KEGG or MetaCyc, so a group may be only a fragment of its pathway.

1. Glutaminase, EC 1.4.1.13, 1.4.7.1, 3.5.1.2, 3.5.1.38, 4.3.3.6, 6.3.4.2, 6.3.5.2, 6.3.5.4, 6.3.5.5
   L-Glutamine + H2O => L-Glutamate + Ammonium  (periplasm)
   Genes: k141_287_80 or k141_33_410

2. Glutamine synthetase, EC 6.3.1.2
   ATP + L-Glutamate + Ammonium => ADP + L-Glutamine + H+ + Phosphate  (cytosol)
   Genes: k141_350_160

3. Glutaminase, EC 1.4.1.13, 1.4.7.1, 3.5.1.2, 3.5.1.38, 4.3.3.6, 6.3.4.2, 6.3.5.2, 6.3.5.4, 6.3.5.5
   L-Glutamine + H2O => L-Glutamate + Ammonium  (cytosol)
   Genes: k141_111_78 or k141_111_89 or k141_195_3 or k141_287_113 or k141_287_114 or k141_287_87 or k141_33_410 or k141_350_176

4. Glutamate Decarboxylase, EC 4.1.1.15
   L-Glutamate + H+ => 4-Aminobutanoate + CO2  (cytosol)
   Genes: k141_195_2 or k141_288_57

5. Glutamate dehydrogenase  NAD, EC 1.4.1.2, 1.4.1.3, 1.4.1.4
   L-Glutamate + H2O + NAD+ <=> 2-Oxoglutarate + H+ + NADH + Ammonium  (cytosol)
   Genes: k141_142_55

6. Glutamate dehydrogenase (NADP), EC 1.4.1.13, 1.4.1.3, 1.4.1.4
   L-Glutamate + H2O + NADP+ <=> 2-Oxoglutarate + H+ + NADPH + Ammonium  (cytosol)
   Genes: k141_142_55 or (k141_111_78 and k141_287_110)

7. Glutamate synthase  NADH2, EC 1.4.1.14
   2-Oxoglutarate + L-Glutamine + H+ + NADH => 2 L-Glutamate + NAD+  (cytosol)
   Genes: k141_111_78 or k141_190_155 or k141_287_110 or (k141_287_109 and k141_287_110)

8. Glutamate synthase (NADPH), EC 1.4.1.13
   2-Oxoglutarate + L-Glutamine + H+ + NADPH => 2 L-Glutamate + NADP+  (cytosol)
   Genes: k141_111_78 or k141_190_155 or k141_287_110 or (k141_111_78 and k141_287_110) or (k141_287_109 and k141_287_110)

Genes: k141_350_160, k141_195_2, k141_288_57, k141_142_55, k141_111_78, k141_287_110, k141_111_89, k141_195_3, k141_287_113, k141_287_114, k141_287_87, k141_33_410, k141_350_176, k141_287_80, k141_190_155, k141_287_109

Subsystem: Glutamate metabolism